AGORA2 Klebsiella pneumoniae subsp pneumoniae WGLW2: Methane metabolism
Organism: Klebsiella pneumoniae subsp pneumoniae WGLW2
6 reactions and 10 genes.
Reactions are grouped by the subsystem they have in other AGORA2 strains.

reaction | equation | compartment | EC | gene rule | PMID
6-phospho-3-hexuloisomerase | D-arabino-6-Phospho-hex-3-ulose <-> D-Fructose 6-phosphate | cytoplasm | 5.3.1.27 | HMPREF1306_RS04165 or WP_002922139.1 or WP_004180194.1 or WP_002891476.1 or HMPREF1306_RS24415 or WP_004145694.1 or WP_004178432.1 | -
aldehyde dehydrogenase (formaldehyde, NAD) | formaldehyde + H2O + NAD+ -> Formate + 2 H+ + NADH | cytoplasm | 1.2.1.46 | - | -
alpha,beta-Dihydroxyethyl-TPP:formaldehyde glycolaldehydetransferase | alpha,beta-Dihydroxyethyl-ThDP + formaldehyde <-> glycerone + H+ + Thiamine diphosphate | cytoplasm | - | WP_004178739.1 | -
D-Xylulose-5-phosphate:formaldehyde glycolaldehydetransferase | formaldehyde + D-xylulose 5-phosphate(2-) <-> glycerone + Glyceraldehyde 3-phosphate | cytoplasm | - | WP_004178739.1 | -
formaldehyde dehydrogenase | hydroxymethylglutathione + NAD+ <-> S-formylglutathionate(1-) + H+ + NADH | cytoplasm | 1.1.1, 1.1.1.284 | HMPREF1306_RS13865 | -
S-(hydroxymethyl)glutathione:NADP+ oxidoreductase | S-(hydroxymethyl)glutathione(1-) + NADP+ <-> S-formylglutathionate(1-) + H+ + NADPH | cytoplasm | 1.1.1.284 | WP_004140529.1 or HMPREF1306_RS13865 | -

Genes: HMPREF1306_RS04165, WP_002922139.1, WP_004180194.1, WP_002891476.1, HMPREF1306_RS24415, WP_004145694.1, WP_004178432.1, WP_004178739.1, HMPREF1306_RS13865, WP_004140529.1